# Cardiolipin Biosynthesis CL(i-12:0/i-17:0/18:2(9Z,11Z)/a-21:0)[rac] (PW549272)

Organism: Mus musculus
Category: Metabolic
Propagated by homology from PW473166

## Reactions among these elements
1. Dihydroxyacetone phosphate + NADH => Glycerol 3-phosphate + NAD; catalyst: Glycerol-3-phosphate dehydrogenase [NAD(+)], cytoplasmic (Gpd1)
2. Isododecanoyl-CoA + Glycerol 3-phosphate => Coenzyme A + LysoPA(i-12:0/0:0); catalyst: Glycerol-3-phosphate acyltransferase
3. LysoPA(i-12:0/0:0) + Isoheptadecanoyl-CoA => PA(i-12:0/i-17:0) + Coenzyme A; catalyst: 1-Acyl-sn-glycerol-3-phosphate acyltransferase epsilon
4. Cytidine triphosphate + PA(i-12:0/i-17:0) => Pyrophosphate + CDP-DG(i-12:0/i-17:0); catalyst: Phosphatidate cytidylyltransferase 2
5. CDP-DG(i-12:0/i-17:0) + Glycerol 3-phosphate => PGP(i-12:0/i-17:0) + Cytidine monophosphate; catalyst: CDP-diacylglycerol--glycerol-3-phosphate 3-phosphatidyltransferase, mitochondrial

## Proteins
Glycerol-3-phosphate dehydrogenase [NAD(+)], cytoplasmic (Gpd1, P13707); Glycerol-3-phosphate dehydrogenase [NAD(+)], cytoplasmic (Gpd1, Q5DTS5); 1-Acyl-sn-glycerol-3-phosphate acyltransferase epsilon (Agpat5, Q9D1E8); 1-acyl-sn-glycerol-3-phosphate acyltransferase epsilon (Agpat5, Q8CGN6); Phosphatidate cytidylyltransferase 2 (Cds2, Q99L43); Phosphatidate cytidylyltransferase 2 (Cds2, Q6NSU1); CDP-diacylglycerol--glycerol-3-phosphate 3-phosphatidyltransferase, mitochondrial (Pgs1, Q8BHF7); CDP-diacylglycerol--glycerol-3-phosphate 3-phosphatidyltransferase, mitochondrial (Pgs1, Q8R4R7); Phosphatidylglycerophosphatase and protein-tyrosine phosphatase 1 (Ptpmt1, Q66GT5); Phosphatidylglycerophosphatase and protein-tyrosine phosphatase 1 (Ptpmt1, Q9D622); Glycerol-3-phosphate acyltransferase; Cardiolipin synthase

## Genes in the diagram
Gpam, Crls1

## Metabolites
CDP-DG(18:2(9Z,11Z)/a-21:0); CDP-DG(i-12:0/i-17:0); Coenzyme A; Cytidine monophosphate; Cytidine triphosphate; Dihydroxyacetone phosphate; Glycerol 3-phosphate; Hydrogen Ion; Isododecanoyl-CoA; Isoheptadecanoyl-CoA; LysoPA(i-12:0/0:0); NAD; NADH; PA(i-12:0/i-17:0); PG(16:0/16:0); PGP(i-12:0/i-17:0); Phosphate; Pyrophosphate; Water

## Summary
Cardiolipin (CL) is an important component of the inner mitochondrial membrane where it constitutes about 20% of the total lipid composition. It is essential for the optimal function of numerous enzymes that are involved in mitochondrial energy metabolism (Wikipedia). Cardiolipin biosynthesis occurs mainly in the mitochondria, but there also exists an alternative synthesis route for CDP-diacylglycerol that takes place in the endoplasmic reticulum. This second route may supplement this pathway. All membrane-localized enzymes are coloured dark green in the image. First, dihydroxyacetone phosphate (or glycerone phosphate) from glycolysis is used by the cytosolic enzyme glycerol-3-phosphate dehydrogenase [NAD(+)] to synthesize sn-glycerol 3-phosphate. Second, the mitochondrial outer membrane enzyme glycerol-3-phosphate acyltransferase esterifies an acyl-group to the sn-1 position of sn-glycerol 3-phosphate to form 1-acyl-sn-glycerol 3-phosphate (lysophosphatidic acid or LPA). Third, the enzyme 1-acyl-sn-glycerol-3-phosphate acyltransferase converts LPA into phosphatidic acid (PA or 1,2-diacyl-sn-glycerol 3-phosphate) by esterifying an acyl-group to the sn-2 position of the glycerol backbone. PA is then transferred to the inner mitochondrial membrane to continue cardiolipin synthesis. Fourth, magnesium-dependent phosphatidate cytidylyltransferase catalyzes the conversion of PA into CDP-diacylglycerol. Fifth, CDP-diacylglycerol--glycerol-3-phosphate 3-phosphatidyltransferase synthesizes phosphatidylglycerophosphate (PGP). Sixth, phosphatidylglycerophosphatase and protein-tyrosine phosphatase dephosphorylates PGP to form phosphatidylglycerol (PG). Last, cardiolipin synthase catalyzes the synthesis of cardiolipin by transferring a phosphatidyl group from a second CDP-diacylglycerol to PG. It requires a divalent metal cation cofactor.